Purine metabolism in an organism or community that the file does not name
Subsystem of Methylacidiphylum fumariolicum Pic - GEMv1.0.2 (cristalzucsd/Methylacidiphilum_fumariolicum), a genome-scale metabolic model of an organism or community that the file does not name. It holds 3 reactions and 3 genes.
The model file names no subsystems; reactions are grouped by the subsystem or pathway that their identifiers have in BiGG, VMH, KEGG or MetaCyc, so a group may be only a fragment of its pathway.

1. DATP:pyruvate 2-O-phosphotransferase (DAPOPc), EC 2.7.1.40
   dADP + phosphoenolpyruvate + H+ -> dATP + pyruvate  (cytosol)
   Genes: KZZ20_RS00045 or pyk

2. ATP maintenance requirement (atpm), EC 3.6.1.15
   ATP + H2O -> ADP + H+ + phosphate  (cytosol)
   Genes: ychF

3. DGTP:pyruvate 2-O-phosphotransferase, cytosol (AGPOP), EC 2.7.1.40
   dGDP + phosphoenolpyruvate + H+ -> dGTP + pyruvate  (cytosol)
   Genes: KZZ20_RS00045 or pyk

Genes: KZZ20_RS00045, pyk, ychF